ubiquinol-8 biosynthesis (prokaryotic) in Diaphorobacter nitroreducens
Subsystem of Diaphorobacter-nitroreducens (paromita98/RECONSTRUCTION-OF-GENOME-SCALE-METABOLIC-MODEL), a genome-scale metabolic model of Diaphorobacter nitroreducens. It holds 12 reactions and 3 genes.

reaction | equation | compartment | EC | gene rule | PMID
rxn03391 | S-Adenosyl-L-methionine + 2-Hexaprenyl-6-methoxy-1,4-benzoquinone → H+ + S-Adenosyl-homocysteine + 2-Hexaprenyl-3-methyl-6-methoxy-1,4-benzoquinone | cytosol | 2.1.1.201 | NZ_CP016278_1_2344291_2343566 | -
S-adenosyl-L-methionine:3-(all-trans-octaprenyl)benzene-1,2-diol 2-O-methyltransferase | S-Adenosyl-L-methionine + 2-Octaprenyl-6-hydroxyphenol ⇌ H+ + S-Adenosyl-homocysteine + 2-Octaprenyl-6-methoxyphenol | cytosol | 2.1.1.222 | NZ_CP016278_1_1543061_1542366 | -
S-adenosyl-L-methionine:2-nonaprenyl-3-methyl-5-hydroxy-6-methoxy-1,4-benzoquinone 3-O-methyltransferase | S-Adenosyl-L-methionine + 3-Demethylubiquinone-9 ⇌ S-Adenosyl-homocysteine + Ubiquinone-9 | cytosol | 2.1.1.64 | NZ_CP016278_1_1543061_1542366 | -
5-demethylubiquinone-8 methyltransferase | S-Adenosyl-L-methionine + 2-Octaprenyl-3-methyl-5-hydroxy-6-methoxy-1,4-benzoquinol ⇌ H+ + S-Adenosyl-homocysteine + Ubiquinol-8 | cytosol | 2.1.1.64 | NZ_CP016278_1_1543061_1542366 | -
3-demethylubiquinone-9 3-o-methyltransferase | S-Adenosyl-L-methionine + 2-Octaprenyl-3-methyl-5-hydroxy-6-methoxy-1,4-benzoquinone ⇌ H+ + S-Adenosyl-homocysteine + Ubiquinone-8 | cytosol | 2.1.1.64 | NZ_CP016278_1_1543061_1542366 | -
S-adenosyl-L-methionine:3-polyprenylcatechol 1-O-methyltransferase | S-Adenosyl-L-methionine + 3-Polyprenylcatechol ⇌ H+ + S-Adenosyl-homocysteine + 2-Polyprenyl-6-methoxyphenol | cytosol | 2.1.1.222 | NZ_CP016278_1_1543061_1542366 | -
R08781 | S-Adenosyl-L-methionine + 2-Polyprenyl-3-methyl-5-hydroxy-6-methoxy-1,4-benzoquinone ⇌ H+ + S-Adenosyl-homocysteine + Q | cytosol | 2.1.1.64 | NZ_CP016278_1_1543061_1542366 | -
rxn03397_c0 | S-Adenosyl-L-methionine + 2-Octaprenyl-6-methoxy-1,4-benzoquinone → H+ + S-Adenosyl-homocysteine + 2-Octaprenyl-3-methyl-6-methoxy-1,4-benzoquinone | cytosol | 2.1.1.201 | NZ_CP016278_1_2344291_2343566 | -
rxn03894 | 4-Hydroxybenzoate + all-trans-Hexaprenyl diphosphate → PPi + H+ + 3-Hexaprenyl-4-hydroxybenzoate | cytosol | 2.5.1.39 | NZ_CP016278_1_2859521_2858607 | -
solanesyl-diphosphate:4-hydroxybenzoate nonaprenyltransferase | 4-Hydroxybenzoate + Solanesyl diphosphate → PPi + H+ + Nonaprenyl-4-hydroxybenzoate | cytosol | 2.5.1.39 | NZ_CP016278_1_2859521_2858607 | -
2-Octaprenyl-6-methoxy-benzoquinol methylase | S-Adenosyl-L-methionine + 2-Octaprenyl-6-methoxy-1,4-benzoquinol → H+ + S-Adenosyl-homocysteine + 2-Octaprenyl3-methyl-6-methoxy- 1,4-benzoquinol | cytosol | 2.1.1.201 | NZ_CP016278_1_2344291_2343566 | -
R08774 | S-Adenosyl-L-methionine + 2-Polyprenyl-6-methoxy-1,4-benzoquinone → H+ + S-Adenosyl-homocysteine + 2-Polyprenyl-3-methyl-6-methoxy-1,4-benzoquinone | cytosol | 2.1.1.201 | NZ_CP016278_1_2344291_2343566 | -